Alanine, aspartate and glutamate metabolism in Kribbella flavida DSM 17836
Subsystem of KBase model GCF_000024345.1, a genome-scale metabolic model of Kribbella flavida DSM 17836. It holds 14 reactions and 23 genes.
The model file names no subsystems; reactions are grouped by the subsystem or pathway that their identifiers have in BiGG, VMH, KEGG or MetaCyc, so a group may be only a fragment of its pathway.

1. (S)-1-pyrroline-5-carboxylate:NAD+ oxidoreductase, EC 1.5.1.12
   2 H2O + NAD + 1-Pyrroline-5-carboxylate ⇌ NADH + L-Glutamate + H+  (cytosol)
   Genes: KFLA_RS08200

2. L-glutamine:D-fructose-6-phosphate isomerase (deaminating), EC 2.6.1.16
   L-Glutamine + D-fructose-6-phosphate ⇌ L-Glutamate + D-Glucosamine phosphate  (cytosol)
   Genes: KFLA_RS24845

3. L-Glutamate:NAD+ oxidoreductase (deaminating), EC 1.4.1.2, 1.4.1.3, 1.4.1.4
   H2O + NAD + L-Glutamate ⇌ NADH + NH3 + 2-Oxoglutarate + H+  (cytosol)
   Genes: KFLA_RS08305

4. L-Aspartate:2-oxoglutarate aminotransferase, EC 2.6.1.1
   2-Oxoglutarate + L-Aspartate ⇌ L-Glutamate + Oxaloacetate  (cytosol)
   Genes: KFLA_RS30645 and KFLA_RS17680 and KFLA_RS00355 and KFLA_RS33580 and KFLA_RS24860 and KFLA_RS28015 and KFLA_RS35785 and KFLA_RS17425 and KFLA_RS17100

5. L-Glutamate:ammonia ligase (ADP-forming), EC 6.3.1.2
   ATP + NH3 + L-Glutamate → ADP + Phosphate + L-Glutamine + H+  (cytosol)
   Genes: KFLA_RS13200 and KFLA_RS12960

6. L-Glutamine amidohydrolase, EC 3.5.1.2, 3.5.1.38, 6.3.5.4
   H2O + L-Glutamine → NH3 + L-Glutamate  (cytosol)
   Genes: KFLA_RS12925

7. L-Glutamate:NADP+ oxidoreductase (transaminating), EC 1.4.1.13
   NADP + 2 L-Glutamate ⇌ NADPH + 2-Oxoglutarate + L-Glutamine + H+  (cytosol)
   Genes: KFLA_RS15225 and KFLA_RS15230

8. L-aspartate:L-glutamine amido-ligase (AMP-forming), EC 6.3.5.4
   H2O + ATP + L-Aspartate + L-Glutamine → PPi + AMP + L-Glutamate + 2 H+ + L-Asparagine  (cytosol)

9. L-Asparagine amidohydrolase, EC 3.5.1.1, 3.5.1.38
   H2O + L-Asparagine → NH3 + L-Aspartate  (cytosol)
   Genes: KFLA_RS23720

10. L-Aspartic acid:oxygen oxidoreductase (deaminating), EC 1.4.3.16, 1.4.3.2
   H2O + O2 + L-Aspartate → NH3 + H2O2 + Oxaloacetate  (cytosol)
   Genes: KFLA_RS32020

11. L-Citrulline:L-aspartate ligase (AMP-forming), EC 6.3.4.5
   ATP + L-Aspartate + Citrulline ⇌ PPi + AMP + 2 H+ + L-Argininosuccinate  (cytosol)
   Genes: KFLA_RS12505

12. 2-(Nomega-L-arginino)succinate arginine-lyase (fumarate-forming), EC 4.3.2.1
   L-Argininosuccinate ⇌ L-Arginine + Fumarate  (cytosol)
   Genes: KFLA_RS26935

13. Succinate-semialdehyde:NAD+ oxidoreductase, EC 1.2.1.16, 1.2.1.24
   H2O + NAD + 4-Oxobutanoate → NADH + Succinate + 2 H+  (cytosol)
   Genes: KFLA_RS21000

14. L-Alanine:NAD+ oxidoreductase (deaminating), EC 1.4.1.1
   H2O + NAD + L-Alanine ⇌ NADH + NH3 + Pyruvate + H+  (cytosol)
   Genes: KFLA_RS25380

Genes: KFLA_RS32020, KFLA_RS26935, KFLA_RS24845, KFLA_RS08200, KFLA_RS08305, KFLA_RS21000, KFLA_RS13200, KFLA_RS12960, KFLA_RS12925, KFLA_RS25380, KFLA_RS30645, KFLA_RS17680, KFLA_RS00355, KFLA_RS33580, KFLA_RS24860, KFLA_RS28015, KFLA_RS35785, KFLA_RS17425, KFLA_RS17100, KFLA_RS12505, KFLA_RS15225, KFLA_RS15230, KFLA_RS23720